NAD Metabolism in Anaerostipes caccae DSM 14662
Subsystem of EMBL GEMs Anaerostipes caccae DSM 14662, a genome-scale metabolic model of Anaerostipes caccae DSM 14662. It holds 3 reactions and 3 genes.
The model file names no subsystems; reactions are grouped by the subsystem or pathway that their identifiers have in BiGG, VMH, KEGG or MetaCyc, so a group may be only a fragment of its pathway.

reaction | equation | compartment | EC | gene rule | PMID
Nicotinate-mononucleotide adenylyltransferase | ATP + Deamino-NAD+ + L-Glutamine + H2O => AMP + L-Glutamate + H+ + NAD+ + Diphosphate | cytosol | 6.3.5.1 | WP_006565622.1 | -
Nicotinamide ribonucleotide phosphohydrolase | H2O + NMN => Phosphate + N Ribosylnicotinamide C11H15N2O5 | cytosol | 3.1.3.5 | LCQ53_RS00075 | -
Purine nucleoside phosphorylase | Phosphate + N Ribosylnicotinamide C11H15N2O5 <=> H+ + Nicotinamide + Alpha-D-Ribose 1-phosphate | cytosol | 2.4.2.1 | LCQ53_RS15450 | -

Genes: WP_006565622.1, LCQ53_RS00075, LCQ53_RS15450